4_gapfilling_aucome (AuReMe/MeneVal): biotin biosynthesis from 8-amino-7-oxononanoate II
Organism: an organism or community that the file does not name
3 reactions and 3 genes.

1. Putative dethiobiotin synthetase
   (7R,8S)-diaminononanoate + CO2 + ATP => dethiobiotin + phosphate + ADP + 3 H+  (cytosol)
   Genes: (c1984) or (c0858)

2. Biotin synthase
   S-adenosyl-L-methionine + a sulfurated + dethiobiotin + 2 a reduced [2Fe-2S] ferredoxin + H+ => an unsulfurated + 4,5-secobiotin + 5'-deoxyadenosine + L-methionine + 2 an oxidized [2Fe-2S] ferredoxin  (cytosol)
   Genes: c0855

3. Biotin synthase
   S-adenosyl-L-methionine + 4,5-secobiotin => biotin + 5'-deoxyadenosine + L-methionine + H+  (cytosol)
   Genes: c0855